One subsystem of OcolligataOC4 (maureencarey/paradigm), a genome-scale metabolic model of an organism or community that the file does not name: 20 reactions and 22 genes.
The model file names no subsystems; reactions are grouped by the subsystem or pathway that their identifiers have in BiGG, VMH, KEGG or MetaCyc, so a group may be only a fragment of its pathway.

1. Alanyl-tRNA synthetase, EC 6.1.1.7
   L-Alanine + ATP + TRNA(Ala) => L-Alanyl-tRNA(Ala) + AMP + Diphosphate  (cytosol)
   Genes: M896_021470-t26_1-p1

2. Arginyl-tRNA synthetase, EC 6.1.1.19
   L-Arginine + ATP + TRNA(Arg) => AMP + L-Arginyl-tRNA(Arg) + Diphosphate  (cytosol)
   Genes: M896_090510-t26_1-p1

3. Aspartyl-tRNA synthetase, EC 6.1.1.23, 6.1.1.12
   L-Aspartate + ATP + TRNA(Asp) => AMP + L-Aspartyl-tRNA(Asp) + Diphosphate  (cytosol)
   Genes: M896_060770-t26_1-p1

4. Lysyl-tRNA synthetase, EC 6.1.1.6
   ATP + L-Lysine + TRNA(Lys) => AMP + L-Lysine-tRNA (Lys) + Diphosphate  (cytosol)
   Genes: M896_041040-t26_1-p1 or M896_060770-t26_1-p1

5. Valyl-tRNA synthetase, EC 6.1.1.9
   ATP + TRNA(Val) + L-Valine => AMP + Diphosphate + L-Valyl-tRNA(Val)  (cytosol)
   Genes: M896_041610-t26_1-p1 or M896_060290-t26_1-p1

6. Phenylalanyl-tRNA synthetase, EC 6.1.1.20
   ATP + L-Phenylalanine + TRNA(Phe) => AMP + L-Phenylalanyl-tRNA(Phe) + Diphosphate  (cytosol)
   Genes: (M896_041340-t26_1-p1 and M896_081640-t26_1-p1) or M896_041340-t26_1-p1 or M896_081640-t26_1-p1

7. Cysteinyl-tRNA synthetase, EC 6.1.1.15, 6.1.1.16
   ATP + L-Cysteine + TRNA(Cys) => AMP + L-Cysteinyl-tRNA(Cys) + Diphosphate  (cytosol)
   Genes: M896_090450-t26_1-p1

8. Leucyl-tRNA synthetase, EC 6.1.1.4
   ATP + L-Leucine + TRNA(Leu) => AMP + L-Leucyl-tRNA(Leu) + Diphosphate  (cytosol)
   Genes: M896_060290-t26_1-p1

9. Methionyl-tRNA synthetase, EC 6.1.1.10
   ATP + L-Methionine + TRNA(Met) => AMP + L-Methionyl-tRNA (Met) + Diphosphate  (cytosol)
   Genes: M896_042020-t26_1-p1 or M896_120770-t26_1-p1

10. Threonyl-tRNA synthetase, EC 6.1.1.3
   ATP + L-Threonine + TRNA(Thr) => AMP + Diphosphate + L-Threonyl-tRNA(Thr)  (cytosol)
   Genes: M896_021320-t26_1-p1 or M896_081540-t26_1-p1

11. Tryptophanyl-tRNA synthetase, EC 6.1.1.2
   ATP + TRNA(Trp) + L-Tryptophan => AMP + Diphosphate + L-Tryptophanyl-tRNA(Trp)  (cytosol)
   Genes: M896_120390-t26_1-p1

12. Asparaginyl-tRNA synthetase, EC 6.1.1.22
   L-Asparagine + ATP + TRNA Asn C10H17O10PR2 => AMP + L-Asparaginyl-tRNA(Asn) + Diphosphate  (cytosol)
   Genes: M896_110030-t26_1-p1

13. Glutaminyl-tRNA synthetase, EC 6.1.1.18
   ATP + L-Glutamine + TRNA(Gln) => AMP + L-Glutaminyl-tRNA(Gln) + Diphosphate  (cytosol)
   Genes: M896_021170-t26_1-p1 or M896_051460-t26_1-p1

14. Glycyl-tRNA synthetase, EC 6.1.1.14
   ATP + Glycine + TRNA(Gly) => AMP + Glycyl-tRNA(Gly) + Diphosphate  (cytosol)
   Genes: M896_051800-t26_1-p1

15. Histidyl-tRNA synthetase, EC 6.1.1.21
   ATP + L-Histidine + TRNA(His) => AMP + L-Histidyl-tRNA(His) + Diphosphate  (cytosol)
   Genes: M896_060630-t26_1-p1

16. Isoleucyl-tRNA synthetase, EC 6.1.1.5
   ATP + L-Isoleucine + TRNA(Ile) => AMP + L-Isoleucyl-tRNA(Ile) + Diphosphate  (cytosol)
   Genes: M896_120990-t26_1-p1

17. Prolyl-tRNA synthetase, EC 6.1.1.15
   ATP + L-Proline + TRNA(Pro) => AMP + Diphosphate + L-Prolyl-tRNA(Pro)  (cytosol)
   Genes: M896_021320-t26_1-p1

18. Seryl-tRNA synthetase, EC 6.1.1.11
   ATP + L-Serine + TRNA(Ser) => AMP + Diphosphate + L-Seryl-tRNA(Ser)  (cytosol)
   Genes: M896_041190-t26_1-p1

19. Tyrosyl-tRNA synthetase, EC 6.1.1.1
   ATP + TRNA(Tyr) + L-Tyrosine => AMP + Diphosphate + L-Tyrosyl-tRNA(Tyr)  (cytosol)
   Genes: M896_011400-t26_1-p1

20. Seryl-tRNA synthetase (selenocystein), EC 6.1.1.11
   ATP + L-Serine + TRNA(SeCys) => AMP + Diphosphate + L-Seryl-tRNA(Sec)  (cytosol)

Genes: M896_021470-t26_1-p1, M896_090510-t26_1-p1, M896_060770-t26_1-p1, M896_041040-t26_1-p1, M896_041610-t26_1-p1, M896_060290-t26_1-p1, M896_041340-t26_1-p1, M896_081640-t26_1-p1, M896_090450-t26_1-p1, M896_042020-t26_1-p1, M896_120770-t26_1-p1, M896_021320-t26_1-p1, M896_081540-t26_1-p1, M896_120390-t26_1-p1, M896_110030-t26_1-p1, M896_021170-t26_1-p1, M896_051460-t26_1-p1, M896_051800-t26_1-p1, M896_060630-t26_1-p1, M896_120990-t26_1-p1, M896_041190-t26_1-p1, M896_011400-t26_1-p1

Subsystem: tRNA charging